227945.7 (emmamglass/ProbioticsAndWomensHealth): Alanine, aspartate and glutamate metabolism
Organism: Lactobacillus ultunensis
11 reactions and 16 genes.
The model file names no subsystems; reactions are grouped by the subsystem or pathway that their identifiers have in BiGG, VMH, KEGG or MetaCyc, so a group may be only a fragment of its pathway.
Gene identifiers with a prefix, such as dav:DESACE_00540, appear to be sequence matches in KEGG and can belong to other species.

reaction | equation | compartment | EC | gene rule | PMID
rxn27716_c: 2-(Nomega-L-arginino)succinate arginine-lyase (fumarate-forming) | L-Argininosuccinate <-> L-Arginine + Fumarate | cytosol | 4.3.2.1 | dav:DESACE_00540 | -
rxn32195_c: Succinate-Semialdehyde Dehydrogenase (Nad(P)+) | 4-Oxobutanoate + H2O + NADP <-> NADPH + Succinate + 2 H+ | cytosol | 1.2.1.16, 1.2.1.79 | lam:LA2_09185 | -
rxn31894_c: Succinate-semialdehyde dehydrogenase | H2O + NAD + 4-Oxobutanoate <-> NADH + Succinate + 2 H+ | cytosol | 1.2.1.16, 1.2.1.24 | lam:LA2_09185 | -
rxn00278_c: L-Alanine:NAD+ oxidoreductase (deaminating) | H2O + NAD + L-Alanine <-> NADH + NH3 + Pyruvate + H+ | cytosol | 1.4.1.1 | - | -
rxn30618_c: ASNN | L-Asparagine + H2O -> NH3 + L-Aspartate | cytosol | 3.5.1.1, 3.5.1.38 | lcr:LCRIS_01711 or lec:LGMK_02530 | -
rxn38046_c: AS | L-Glutamine + H2O + ATP + L-Aspartate -> PPi + AMP + L-Glutamate + 2 H+ + L-Asparagine | cytosol | 6.3.5.4 | lam:LA2_00860 or lhe:lhv_0164 | -
rxn19836_c: Glutamate-Ammonia Ligase | ATP + NH3 + L-Glutamate -> ADP + Phosphate + L-Glutamine + H+ | cytosol | 6.3.1.2 | lke:WANG_0283 | -
rxn30680_c: GLUN | H2O + L-Glutamine -> NH3 + L-Glutamate | cytosol | 3.5.1.2, 3.5.1.38, 6.3.5.4 | bpb:bpr_I2540 or lai:LAC30SC_06130 or haxi:HAALTHF_04080n or lai:LAC30SC_06125 or lcr:LCRIS_01370 or lam:LA2_07960 | -
rxn32371_c: Glucosamine--Fructose-6-Phosphate Aminotransferase (Isomerizing) | L-Glutamine + D-fructose-6-phosphate <-> D-Glucosamine phosphate + L-Glutamate | cytosol | 2.6.1.16 | lay:LAB52_02260 | -
rxn00348_c: Aspartate Racemase | L-Aspartate <-> D-Aspartate | cytosol | 5.1.1.13 | lke:WANG_1355 | -
rxn00340_c: L-Aspartate:ammonia ligase (AMP-forming) | ATP + NH3 + L-Aspartate -> PPi + AMP + 2 H+ + L-Asparagine | cytosol | 6.3.1.1, 6.3.5.4 | lke:WANG_1613 | -

Genes: lcr:LCRIS_01711, lec:LGMK_02530, dav:DESACE_00540, lam:LA2_00860, lhe:lhv_0164, bpb:bpr_I2540, lai:LAC30SC_06130, haxi:HAALTHF_04080n, lai:LAC30SC_06125, lcr:LCRIS_01370, lam:LA2_07960, lke:WANG_0283, lay:LAB52_02260, lke:WANG_1355, lam:LA2_09185, lke:WANG_1613